One carbon pool by folate in Citrobacter freundii
Subsystem of 546.470 (emmamglass/ProbioticsAndWomensHealth), a genome-scale metabolic model of Citrobacter freundii. It holds 14 reactions and 17 genes.
The model file names no subsystems; reactions are grouped by the subsystem or pathway that their identifiers have in BiGG, VMH, KEGG or MetaCyc, so a group may be only a fragment of its pathway.
Gene identifiers with a prefix, such as cyo:CD187_04230, appear to be sequence matches in KEGG and can belong to other species.

1. 5-Formyltetrahydrofolate Cyclo-Ligase, EC 6.3.3.2
   5-Formyltetrahydrofolate + ATP -> 5-10-Methenyltetrahydrofolate + ADP + Phosphate  (cytosol)
   Genes: cyo:CD187_04230 or thep:DYI95_002260 or lpil:LIP_0154

2. N2-Formyl-N1-(5-phospho-D-ribosyl)glycinamide formyltransferase, EC 2.1.2.2
   N-Formyl-GAR + 2 H+ + Tetrahydrofolate <-> GAR + H2O + 5-10-Methenyltetrahydrofolate  (cytosol)
   Genes: cyo:CD187_09950 or cif:AL515_16945

3. Methenyltetrahydrofolate Cyclohydrolase, EC 3.5.4.9
   H+ + 10-Formyltetrahydrofolate <-> H2O + 5-10-Methenyltetrahydrofolate  (cytosol)
   Genes: cfd:CFNIH1_12790

4. Methylenetetrahydrofolate Dehydrogenase (Nadp+), EC 1.5.1.5
   NADPH + 5-10-Methenyltetrahydrofolate <-> NADP + 5-10-Methylenetetrahydrofolate  (cytosol)
   Genes: cfd:CFNIH1_12790

5. 5-Methyltetrahydrofolate:Nad+ Oxidoreductase, EC 1.5.1.20
   NADH + H+ + 5-10-Methylenetetrahydrofolate <-> NAD + 5-Methyltetrahydrofolate  (cytosol)
   Genes: bbar:RHAL1_02630 or cif:AL515_02380

6. 5,10-methylenetetrahydrofolate reductase (FADH)-(NADP), EC 1.5.1.20
   NADPH + H+ + 5-10-Methylenetetrahydrofolate <-> NADP + 5-Methyltetrahydrofolate  (cytosol)
   Genes: bbar:RHAL1_02630 or cif:AL515_02380

7. RXN-6321, EC 2.1.2.10
   H+ + 5-Formyltetrahydrofolate -> H2O + 5-10-Methenyltetrahydrofolate  (cytosol)
   Genes: mym:A176_000558 or cbra:A6J81_21550

8. 10-Formyltetrahydrofolate:L-methionyl-tRNA N-formyltransferase, EC 2.1.2.9
   L-Methionyl-tRNA + 10-Formyltetrahydrofolate <-> N-Formylmethionyl-tRNA + H+ + Tetrahydrofolate  (cytosol)
   Genes: srb:P148_SR1C001G0826 or para:BTO02_28405 or cbra:A6J81_19415 or tmr:Tmar_0918

9. 5,6,7,8-Tetrahydrofolate:Nadp+ Oxidoreductase, EC 1.5.1.3
   Folate + 2 NADPH + 2 H+ <-> 2 NADP + Tetrahydrofolate  (cytosol)
   Genes: this:HZT40_08735 or cfd:CFNIH1_09955

10. 5,6,7,8-tetrahydrofolate:NADP+ oxidoreductase, EC 1.5.1.3
   NADP + Tetrahydrofolate <-> NADPH + H+ + Dihydrofolate  (cytosol)
   Genes: this:HZT40_08735 or cfd:CFNIH1_09955 or cpot:FOB25_00320

11. Dihydrofolate:NAD+ oxidoreductase, EC 1.5.1.3
   NAD + Dihydrofolate <-> NADH + H+ + Folate  (cytosol)
   Genes: this:HZT40_08735 or cfd:CFNIH1_09955

12. 5,6,7,8-Tetrahydrofolate:NAD+ oxidoreductase, EC 1.5.1.3
   2 NAD + Tetrahydrofolate <-> 2 NADH + 2 H+ + Folate  (cytosol)
   Genes: this:HZT40_08735 or cfd:CFNIH1_09955

13. Dihydrofolate:NADP+ oxidoreductase, EC 1.5.1.3
   NADP + Dihydrofolate <-> NADPH + H+ + Folate  (cytosol)
   Genes: this:HZT40_08735 or cfd:CFNIH1_09955

14. 5,6,7,8-Tetrahydrofolate:NAD+ oxidoreductase, EC 1.5.1.3
   NADH + H+ + Dihydrofolate <-> NAD + Tetrahydrofolate  (cytosol)
   Genes: this:HZT40_08735 or cfd:CFNIH1_09955 or cpot:FOB25_00320

Genes: cyo:CD187_04230, thep:DYI95_002260, lpil:LIP_0154, cyo:CD187_09950, cif:AL515_16945, mym:A176_000558, cbra:A6J81_21550, srb:P148_SR1C001G0826, para:BTO02_28405, cbra:A6J81_19415, tmr:Tmar_0918, this:HZT40_08735, cfd:CFNIH1_09955, cpot:FOB25_00320, cfd:CFNIH1_12790, bbar:RHAL1_02630, cif:AL515_02380